Metabolic pathways - Clostridium gasigenes (part 2 of 6)
KEGG pathway cgas01100
Organism: Clostridium gasigenes (Prokaryotes > Bacteria > Clostridia > Clostridium)
Genes are placed on KEGG's reference pathway by orthology. The organism may not use every step.

UDP-MurNAc biosynthesis, Fru-6P => UDP-MurNAc (module M00995, complete in this genome):
(4) N-Acetyl-alpha-D-glucosamine 1-phosphate <=> UDP-N-acetyl-alpha-D-glucosamine. UTP + N-Acetyl-alpha-D-glucosamine 1-phosphate <=> Diphosphate + UDP-N-acetyl-alpha-D-glucosamine (R00416, EC 2.7.7.23). Catalysed by bifunctional UDP-N-acetylglucosamine pyrophosphorylase / glucosamine-1-phosphate N-acetyltransferase: glmU.
(5) UDP-N-acetyl-alpha-D-glucosamine <=> UDP-N-acetyl-3-(1-carboxyvinyl)-D-glucosamine. Phosphoenolpyruvate + UDP-N-acetyl-alpha-D-glucosamine <=> UDP-N-acetyl-3-(1-carboxyvinyl)-D-glucosamine + Orthophosphate (R00660, EC 2.5.1.7). Catalysed by UDP-N-acetylglucosamine 1-carboxyvinyltransferase: murA (J1C67_03480), J1C67_06365.
(6) UDP-N-acetyl-3-(1-carboxyvinyl)-D-glucosamine <=> UDP-N-acetylmuramate. UDP-N-acetylmuramate + NAD+ <=> UDP-N-acetyl-3-(1-carboxyvinyl)-D-glucosamine + NADH + H+ (R03191, EC 1.3.1.98). Catalysed by UDP-N-acetylmuramate dehydrogenase: murB (J1C67_07535). Alternatively: UDP-N-acetylmuramate + NADP+ <=> UDP-N-acetyl-3-(1-carboxyvinyl)-D-glucosamine + NADPH + H+ (R03192, EC 1.3.1.98). Catalysed by UDP-N-acetylmuramate dehydrogenase: murB.

De novo pyrimidine biosynthesis, glutamine (+ PRPP) => UMP (module M00051, complete in this genome):
(1) L-Glutamine <=> Carbamoyl phosphate. 2 ATP + L-Glutamine + HCO3- + H2O <=> 2 ADP + Orthophosphate + L-Glutamate + Carbamoyl phosphate (R00575, EC 6.3.5.5). Catalysed by carbamoyl-phosphate synthase large subunit: carB (J1C67_05730); carbamoyl-phosphate synthase small subunit: carA (J1C67_05735).
(2) Carbamoyl phosphate <=> N-Carbamoyl-L-aspartate. Carbamoyl phosphate + L-Aspartate <=> Orthophosphate + N-Carbamoyl-L-aspartate (R01397, EC 2.1.3.2). Catalysed by aspartate carbamoyltransferase catalytic subunit: pyrB (J1C67_13330); aspartate carbamoyltransferase regulatory subunit: J1C67_13335.
(3) N-Carbamoyl-L-aspartate <=> (S)-Dihydroorotate. (S)-Dihydroorotate + H2O <=> N-Carbamoyl-L-aspartate (R01993, EC 3.5.2.3). Catalysed by dihydroorotase: J1C67_13340.
(4) (S)-Dihydroorotate <=> Orotate. (S)-Dihydroorotate + NAD+ <=> Orotate + H+ + NADH (R01869, EC 1.3.1.14). Catalysed by dihydroorotate dehydrogenase electron transfer subunit: J1C67_13350; dihydroorotate dehydrogenase (NAD+) catalytic subunit: J1C67_13355.
(5) Orotate + 5-Phospho-alpha-D-ribose 1-diphosphate <=> Orotidine 5'-phosphate. Orotidine 5'-phosphate + Diphosphate <=> Orotate + 5-Phospho-alpha-D-ribose 1-diphosphate (R01870, EC 2.4.2.10). Catalysed by orotate phosphoribosyltransferase: J1C67_13360.
(6) Orotidine 5'-phosphate <=> UMP. Orotidine 5'-phosphate <=> UMP + CO2 (R00965, EC 4.1.1.23). Catalysed by orotidine-5'-phosphate decarboxylase: pyrF (J1C67_13345).

Pyrimidine deoxyribonucleotide biosynthesis, UDP => dTTP (module M00938, complete in this genome):
(1) UDP <=> dUDP. Reaction R02018 (J1C67_04595, J1C67_04590), as in step 7 of module M00053.
(2) dUDP <=> dUTP. Reaction R02331 (ndk), as in step 8 of module M00053.
(3) dUTP <=> dUMP. dUTP + H2O <=> dUMP + Diphosphate (R02100, EC 3.6.1.23). Catalysed by dUTP diphosphatase: dut (J1C67_01220).
(4) dUMP <=> dTMP. dUMP + 5,10-Methylenetetrahydrofolate <=> Dihydrofolate + dTMP (R02101, EC 2.1.1.45). Catalysed by thymidylate synthase: J1C67_06600.
(5) dTMP <=> dTDP. ATP + dTMP <=> ADP + dTDP (R02094, EC 2.7.4.9). Catalysed by dTMP kinase: J1C67_05035.
(6) dTDP <=> dTTP. ATP + dTDP <=> ADP + dTTP (R02093, EC 2.7.4.6). Catalysed by nucleoside-diphosphate kinase: ndk.

Adenine ribonucleotide degradation, AMP => Urate (module M00958, complete in this genome):
(1) AMP <=> IMP. Reaction R00181. No gene is listed for this step.
(2) IMP <=> Inosine. IMP + H2O <=> Inosine + Orthophosphate (R01126, EC 3.1.3.5). Catalysed by 2',3'-cyclic-nucleotide 2'-phosphodiesterase / 3'-nucleotidase / 5'-nucleotidase: J1C67_01605.
(3) From the substrate of step 1: AMP <=> Adenosine. AMP + H2O <=> Adenosine + Orthophosphate (R00183, EC 3.1.3.5). Catalysed by 2',3'-cyclic-nucleotide 2'-phosphodiesterase / 3'-nucleotidase / 5'-nucleotidase: J1C67_01605.
(4) Adenosine <=> Inosine. Adenosine + H2O <=> Inosine + Ammonia (R01560, EC 3.5.4.4). Catalysed by adenosine deaminase: J1C67_18120; purine-nucleoside/S-methyl-5'-thioadenosine phosphorylase / adenosine deaminase: pgeF (J1C67_17495).
(5) Inosine <=> Hypoxanthine. Inosine + Orthophosphate <=> Hypoxanthine + alpha-D-Ribose 1-phosphate (R01863, EC 2.4.2.1). Catalysed by purine-nucleoside phosphorylase: J1C67_05315, J1C67_11710, J1C67_18660; purine-nucleoside phosphorylase: deoD (J1C67_11120); purine-nucleoside/S-methyl-5'-thioadenosine phosphorylase / adenosine deaminase: pgeF.
(6) Hypoxanthine <=> Xanthine. Hypoxanthine + NAD+ + H2O <=> Xanthine + NADH + H+ (R01768, EC 1.17.1.4). Catalysed by xanthine dehydrogenase molybdenum-binding subunit: xdhA (J1C67_15885); xanthine dehydrogenase FAD-binding subunit: xdhB (J1C67_15880); xanthine dehydrogenase iron-sulfur-binding subunit: J1C67_15875.
(7) Xanthine <=> Urate. Xanthine + NAD+ + H2O <=> Urate + NADH + H+ (R02103, EC 1.17.1.4). Catalysed by xanthine dehydrogenase molybdenum-binding subunit: xdhA; xanthine dehydrogenase FAD-binding subunit: xdhB; xanthine dehydrogenase iron-sulfur-binding subunit: J1C67_15875.

Ornithine biosynthesis, glutamate => ornithine (module M00028, complete in this genome):
(1) L-Glutamate <=> N-Acetyl-L-glutamate. Acetyl-CoA + L-Glutamate <=> CoA + N-Acetyl-L-glutamate (R00259, EC 2.3.1.1). Catalysed by glutamate N-acetyltransferase / amino-acid N-acetyltransferase: argJ (J1C67_10245).
(2) N-Acetyl-L-glutamate <=> N-Acetyl-L-glutamate 5-phosphate. ATP + N-Acetyl-L-glutamate <=> ADP + N-Acetyl-L-glutamate 5-phosphate (R02649, EC 2.7.2.8). Catalysed by acetylglutamate kinase: argB (J1C67_10240).
(3) N-Acetyl-L-glutamate 5-phosphate <=> N-Acetyl-L-glutamate 5-semialdehyde. N-Acetyl-L-glutamate 5-semialdehyde + Orthophosphate + NADP+ <=> N-Acetyl-L-glutamate 5-phosphate + NADPH + H+ (R03443, EC 1.2.1.38). Catalysed by N-acetyl-gamma-glutamyl-phosphate reductase: J1C67_10250.
(4) N-Acetyl-L-glutamate 5-semialdehyde <=> N-Acetylornithine. N-Acetylornithine + 2-Oxoglutarate <=> N-Acetyl-L-glutamate 5-semialdehyde + L-Glutamate (R02283, EC 2.6.1.11). Catalysed by acetylornithine/N-succinyldiaminopimelate aminotransferase: J1C67_10235.
(5) N-Acetylornithine <=> L-Ornithine. N-Acetylornithine + L-Glutamate <=> L-Ornithine + N-Acetyl-L-glutamate (R02282, EC 2.3.1.35). Catalysed by glutamate N-acetyltransferase / amino-acid N-acetyltransferase: argJ.

Guanine ribonucleotide biosynthesis, IMP => GDP,GTP (module M00050, complete in this genome):
(1) IMP <=> Xanthosine 5'-phosphate. IMP + NAD+ + H2O <=> Xanthosine 5'-phosphate + NADH + H+ (R01130, EC 1.1.1.205). Catalysed by IMP dehydrogenase: guaB (J1C67_04010).
(2) Xanthosine 5'-phosphate <=> GMP. ATP + Xanthosine 5'-phosphate + Ammonia <=> AMP + Diphosphate + GMP (R01230, EC 6.3.5.2). Catalysed by GMP synthase (glutamine-hydrolysing): guaA (J1C67_04005). Alternatively: ATP + Xanthosine 5'-phosphate + L-Glutamine + H2O <=> AMP + Diphosphate + GMP + L-Glutamate (R01231, EC 6.3.5.2). Catalysed by GMP synthase (glutamine-hydrolysing): guaA.
(3) GMP <=> GDP. ATP + GMP <=> ADP + GDP (R00332, EC 2.7.4.8). Catalysed by guanylate kinase: gmk (J1C67_17410).
(4) GDP <=> GTP. ATP + GDP <=> ADP + GTP (R00330, EC 2.7.4.6). Catalysed by nucleoside-diphosphate kinase: ndk.

Pyrimidine ribonucleotide biosynthesis, UMP => UDP/UTP,CDP/CTP (module M00052, complete in this genome):
(1) UMP <=> UDP. ATP + UMP <=> ADP + UDP (R00158, EC 2.7.4.22). Catalysed by uridylate kinase: J1C67_17165.
(2) UDP <=> UTP. ATP + UDP <=> ADP + UTP (R00156, EC 2.7.4.6). Catalysed by nucleoside-diphosphate kinase: ndk.
(3) UTP <=> CTP. ATP + UTP + Ammonia <=> ADP + Orthophosphate + CTP (R00571, EC 6.3.4.2). Catalysed by CTP synthase: J1C67_10385. Alternatively: ATP + UTP + L-Glutamine + H2O <=> ADP + Orthophosphate + CTP + L-Glutamate (R00573, EC 6.3.4.2). Catalysed by CTP synthase: J1C67_10385.
(4) CTP <=> CDP. ATP + CDP <=> ADP + CTP (R00570, EC 2.7.4.6). Catalysed by nucleoside-diphosphate kinase: ndk.

NAD biosynthesis, aspartate => quinolinate => NAD (module M00115, complete in this genome):
(1) L-Aspartate <=> Iminoaspartate. L-Aspartate + Oxygen <=> Iminoaspartate + Hydrogen peroxide (R00481, EC 1.4.3.16). Catalysed by L-aspartate oxidase: J1C67_00720.
(2) Iminoaspartate <=> Quinolinate. Quinolinate + 2 H2O + Orthophosphate <=> Iminoaspartate + Glycerone phosphate (R04292, EC 2.5.1.72). Catalysed by quinolinate synthase: nadA (J1C67_00715).
(3) Quinolinate <=> Nicotinate D-ribonucleotide. Nicotinate D-ribonucleotide + Diphosphate + CO2 <=> Quinolinate + 5-Phospho-alpha-D-ribose 1-diphosphate (R03348, EC 2.4.2.19). Catalysed by nicotinate-nucleotide pyrophosphorylase (carboxylating): nadC (J1C67_00725).
(4) Nicotinate D-ribonucleotide <=> Deamino-NAD+. ATP + Nicotinate D-ribonucleotide <=> Diphosphate + Deamino-NAD+ (R03005, EC 2.7.7.18). Catalysed by nicotinate-nucleotide adenylyltransferase: nadD (J1C67_03075).
(5) Deamino-NAD+ <=> NAD+. ATP + Deamino-NAD+ + L-Glutamine + H2O <=> AMP + Diphosphate + NAD+ + L-Glutamate (R00257, EC 6.3.5.1). Catalysed by NAD+ synthase (glutamine-hydrolysing): J1C67_00190.

Pantothenate biosynthesis, valine/L-aspartate => pantothenate (module M00119, complete in this genome):
(1) L-Valine <=> 3-Methyl-2-oxobutanoic acid. Reaction R01214 (J1C67_01075, J1C67_01420), as in step 5 of module M00019.
(2) 3-Methyl-2-oxobutanoic acid <=> 2-Dehydropantoate. 5,10-Methylenetetrahydrofolate + 3-Methyl-2-oxobutanoic acid + H2O <=> Tetrahydrofolate + 2-Dehydropantoate (R01226, EC 2.1.2.11). Catalysed by 3-methyl-2-oxobutanoate hydroxymethyltransferase: panB (J1C67_06015).
(3) 2-Dehydropantoate <=> (R)-Pantoate. (R)-Pantoate + NADP+ <=> 2-Dehydropantoate + NADPH + H+ (R02472, EC 1.1.1.169). Catalysed by 2-dehydropantoate 2-reductase: J1C67_18820.
(4) New starting compound: L-Aspartate <=> beta-Alanine. L-Aspartate <=> beta-Alanine + CO2 (R00489, EC 4.1.1.11). Catalysed by aspartate 1-decarboxylase: J1C67_06005.
(5) (R)-Pantoate + beta-Alanine <=> Pantothenate. ATP + (R)-Pantoate + beta-Alanine <=> AMP + Diphosphate + Pantothenate (R02473, EC 6.3.2.1). Catalysed by pantoate--beta-alanine ligase: J1C67_06010.

Pentose phosphate pathway, non-oxidative phase, fructose-6P => ribose-5P (module M00007, complete in this genome):
(1) D-Fructose 6-phosphate + D-Glyceraldehyde 3-phosphate <=> D-Erythrose 4-phosphate + D-Xylulose 5-phosphate (R01067, EC 2.2.1.1). Catalysed by transketolase: J1C67_07290, J1C67_07295, J1C67_07810, J1C67_07815, J1C67_07890, J1C67_07895, J1C67_10780, J1C67_10785.
(2) D-Erythrose 4-phosphate + D-Fructose 6-phosphate <=> Sedoheptulose 7-phosphate + D-Glyceraldehyde 3-phosphate. Sedoheptulose 7-phosphate + D-Glyceraldehyde 3-phosphate <=> D-Erythrose 4-phosphate + D-Fructose 6-phosphate (R08575, EC 2.2.1.2). Catalysed by transaldolase: fsa (J1C67_07820), fsa (J1C67_10790).
(3) Sedoheptulose 7-phosphate + D-Glyceraldehyde 3-phosphate <=> D-Ribose 5-phosphate + D-Xylulose 5-phosphate (R01641, EC 2.2.1.1). Catalysed by transketolase: J1C67_07290, J1C67_07295, J1C67_07810, J1C67_07815, J1C67_07890, J1C67_07895, J1C67_10780, J1C67_10785.
(4) D-Xylulose 5-phosphate <=> D-Ribulose 5-phosphate. D-Ribulose 5-phosphate <=> D-Xylulose 5-phosphate (R01529, EC 5.1.3.1). Catalysed by ribulose-phosphate 3-epimerase: J1C67_17350.
(5) D-Ribulose 5-phosphate <=> D-Ribose 5-phosphate. D-Ribose 5-phosphate <=> D-Ribulose 5-phosphate (R01056, EC 5.3.1.6). Catalysed by ribose 5-phosphate isomerase B: rpiB (J1C67_03550).

Coenzyme A biosynthesis, pantothenate => CoA (module M00120, complete in this genome):
(1) Pantothenate <=> D-4'-Phosphopantothenate. ATP + Pantothenate <=> ADP + D-4'-Phosphopantothenate (R03018, EC 2.7.1.33). Catalysed by type III pantothenate kinase: J1C67_05160.
(2) D-4'-Phosphopantothenate <=> (R)-4'-Phosphopantothenoyl-L-cysteine. CTP + D-4'-Phosphopantothenate + L-Cysteine <=> CMP + Diphosphate + (R)-4'-Phosphopantothenoyl-L-cysteine (R04231, EC 6.3.2.5). Catalysed by phosphopantothenoylcysteine decarboxylase / phosphopantothenate---cysteine ligase: coaBC (J1C67_17400).
(3) (R)-4'-Phosphopantothenoyl-L-cysteine <=> Pantetheine 4'-phosphate. (R)-4'-Phosphopantothenoyl-L-cysteine <=> Pantetheine 4'-phosphate + CO2 (R03269, EC 4.1.1.36). Catalysed by phosphopantothenoylcysteine decarboxylase / phosphopantothenate---cysteine ligase: coaBC.
(4) Pantetheine 4'-phosphate <=> Dephospho-CoA. ATP + Pantetheine 4'-phosphate <=> Diphosphate + Dephospho-CoA (R03035, EC 2.7.7.3). Catalysed by pantetheine-phosphate adenylyltransferase: coaD (J1C67_17315).
(5) Dephospho-CoA <=> CoA. ATP + Dephospho-CoA <=> ADP + CoA (R00130, EC 2.7.1.24). Catalysed by dephospho-CoA kinase: J1C67_13025.

Adenine ribonucleotide biosynthesis, IMP => ADP,ATP (module M00049, complete in this genome):
(1) IMP <=> N6-(1,2-Dicarboxyethyl)-AMP. GTP + IMP + L-Aspartate <=> GDP + Orthophosphate + N6-(1,2-Dicarboxyethyl)-AMP (R01135, EC 6.3.4.4). Catalysed by adenylosuccinate synthase: J1C67_06245.
(2) N6-(1,2-Dicarboxyethyl)-AMP <=> AMP. N6-(1,2-Dicarboxyethyl)-AMP <=> Fumarate + AMP (R01083, EC 4.3.2.2). Catalysed by adenylosuccinate lyase: J1C67_17005.
(3) AMP <=> ADP. ATP + AMP <=> 2 ADP (R00127, EC 2.7.4.3). Catalysed by adenylate kinase: J1C67_04720.
(4) ADP <=> ATP. ATP + NDP <=> ADP + Nucleoside triphosphate (R00331, EC 2.7.4.6). Catalysed by nucleoside-diphosphate kinase: ndk.

C1-unit interconversion, prokaryotes (module M00140, complete in this genome):
(1) Tetrahydrofolate <=> 5,10-Methylenetetrahydrofolate. 5,10-Methylenetetrahydrofolate + Glycine + H2O <=> Tetrahydrofolate + L-Serine (R00945, EC 2.1.2.1). Catalysed by glycine hydroxymethyltransferase: J1C67_13925.
(2) 5,10-Methylenetetrahydrofolate <=> 5,10-Methenyltetrahydrofolate. 5,10-Methylenetetrahydrofolate + NADP+ <=> 5,10-Methenyltetrahydrofolate + NADPH (R01220, EC 1.5.1.5). Catalysed by methylenetetrahydrofolate dehydrogenase (NADP+) / methenyltetrahydrofolate cyclohydrolase: J1C67_14730.
(3) 5,10-Methenyltetrahydrofolate <=> 10-Formyltetrahydrofolate. 5,10-Methenyltetrahydrofolate + H2O <=> 10-Formyltetrahydrofolate + H+ (R01655, EC 3.5.4.9). Catalysed by methylenetetrahydrofolate dehydrogenase (NADP+) / methenyltetrahydrofolate cyclohydrolase: J1C67_14730; methenyltetrahydrofolate cyclohydrolase: J1C67_14320.
(4) 10-Formyltetrahydrofolate <=> Tetrahydrofolate. Tetrahydrofolate + Formate + ATP <=> ADP + Orthophosphate + 10-Formyltetrahydrofolate (R00943, EC 6.3.4.3). Catalysed by formate--tetrahydrofolate ligase: J1C67_05165.

Leucine biosynthesis, 2-oxoisovalerate => 2-oxoisocaproate (module M00432, complete in this genome):
(1) 3-Methyl-2-oxobutanoic acid + Acetyl-CoA <=> alpha-Isopropylmalate. alpha-Isopropylmalate + CoA <=> Acetyl-CoA + 3-Methyl-2-oxobutanoic acid + H2O (R01213, EC 2.3.3.13). Catalysed by 2-isopropylmalate synthase: J1C67_00420, J1C67_04485.
(2) alpha-Isopropylmalate => (2R,3S)-3-Isopropylmalate. alpha-Isopropylmalate <=> 2-Isopropylmaleate + H2O (R03968, EC 4.2.1.33). Catalysed by 3-isopropylmalate/(R)-2-methylmalate dehydratase large subunit: leuC (J1C67_04480); 3-isopropylmalate/(R)-2-methylmalate dehydratase small subunit: leuD (J1C67_04475). Then: (2R,3S)-3-Isopropylmalate <=> 2-Isopropylmaleate + H2O (R04001, EC 4.2.1.33). Catalysed by 3-isopropylmalate/(R)-2-methylmalate dehydratase large subunit: leuC; 3-isopropylmalate/(R)-2-methylmalate dehydratase small subunit: leuD.
(3) (2R,3S)-3-Isopropylmalate <=> 4-Methyl-2-oxopentanoate. (2R,3S)-3-Isopropylmalate + NAD+ <=> (2S)-2-Isopropyl-3-oxosuccinate + NADH + H+ (R04426, EC 1.1.1.85). Catalysed by 3-isopropylmalate dehydrogenase: leuB (J1C67_04470). Then: 4-Methyl-2-oxopentanoate + CO2 <=> (2S)-2-Isopropyl-3-oxosuccinate (R01652). Non-enzymatic.

Fatty acid biosynthesis, initiation (module M00082, complete in this genome):
(1) Acetyl-CoA <=> Malonyl-CoA. ATP + Acetyl-CoA + HCO3- <=> ADP + Orthophosphate + Malonyl-CoA (R00742, EC 6.4.1.2). Catalysed by acetyl-CoA carboxylase, biotin carboxylase subunit: J1C67_17665; acetyl-CoA carboxylase carboxyl transferase subunit alpha: J1C67_17655; acetyl-CoA carboxylase carboxyl transferase subunit beta: J1C67_17660; acetyl-CoA carboxylase biotin carboxyl carrier protein: accB (J1C67_17675).
(2) Malonyl-CoA <=> Malonyl-[acyl-carrier protein]. Malonyl-CoA + Acyl-carrier protein <=> CoA + Malonyl-[acyl-carrier protein] (R01626, EC 2.3.1.39). Catalysed by [acyl-carrier-protein] S-malonyltransferase: fabD (J1C67_17690).
(3) From the substrate of step 1: Acetyl-CoA <=> Acetyl-[acyl-carrier protein]. Reaction R01624. No gene is listed for this step.
(4) Acetyl-[acyl-carrier protein] + Malonyl-[acyl-carrier protein] <=> Acetoacetyl-[acp]. Reaction R04355 (fabF), as in step 1 of module M00083.
Alternative to steps 3-4: Acetyl-CoA + Malonyl-[acyl-carrier protein] <=> Acetoacetyl-[acp]. Acetyl-CoA + Malonyl-[acyl-carrier protein] <=> Acetoacetyl-[acp] + CoA + CO2 (R10707, EC 2.3.1.180). Catalysed by 3-oxoacyl-[acyl-carrier-protein] synthase III: J1C67_17705.

dTDP-L-Rha biosynthesis, Glc-1P => dTDP-L-Rha (module M00793, complete in this genome):
(1) D-Glucose 1-phosphate <=> dTDP-glucose. dTTP + D-Glucose 1-phosphate <=> Diphosphate + dTDP-glucose (R02328, EC 2.7.7.24). Catalysed by glucose-1-phosphate thymidylyltransferase: rfbA (J1C67_09740), rfbA (J1C67_11190).
(2) dTDP-glucose <=> dTDP-4-oxo-6-deoxy-D-glucose. dTDP-glucose <=> dTDP-4-oxo-6-deoxy-D-glucose + H2O (R06513, EC 4.2.1.46). Catalysed by dTDP-glucose 4,6-dehydratase: rfbB (J1C67_09755), rfbB (J1C67_11205).
(3) dTDP-4-oxo-6-deoxy-D-glucose <=> dTDP-4-dehydro-beta-L-rhamnose (R06514, EC 5.1.3.13). Catalysed by dTDP-4-dehydrorhamnose 3,5-epimerase: J1C67_07525, rfbC (J1C67_09745), rfbC (J1C67_11195).
(4) dTDP-4-dehydro-beta-L-rhamnose <=> dTDP-L-rhamnose. dTDP-L-rhamnose + NADP+ <=> dTDP-4-dehydro-beta-L-rhamnose + NADPH + H+ (R02777, EC 1.1.1.133). Catalysed by dTDP-4-dehydrorhamnose reductase: rfbD (J1C67_09750), rfbD (J1C67_11200).

Glycogen biosynthesis, glucose-1P => glycogen/starch (module M00854, complete in this genome):
(1) D-Glucose 1-phosphate <=> UDP-glucose. UTP + D-Glucose 1-phosphate <=> Diphosphate + UDP-glucose (R00289, EC 2.7.7.9). Catalysed by UTP--glucose-1-phosphate uridylyltransferase: galU (J1C67_09695), galU (J1C67_09910).
(2) UDP-glucose <=> Amylose. Reaction R00292. No gene is listed for this step.
(3) From the substrate of step 1: D-Glucose 1-phosphate <=> ADP-glucose. ATP + D-Glucose 1-phosphate <=> Diphosphate + ADP-glucose (R00948, EC 2.7.7.27). Catalysed by glucose-1-phosphate adenylyltransferase: J1C67_06880, glgD (J1C67_06885), J1C67_06955, glgD (J1C67_06960).
(4) ADP-glucose <=> Amylose. ADP-glucose + Amylose <=> ADP + Amylose (R02421, EC 2.4.1.21). Catalysed by starch synthase: glgA (J1C67_06865), glgA (J1C67_06940).
(5) Amylose <=> Starch (R02110, EC 2.4.1.18). Catalysed by 1,4-alpha-glucan branching enzyme: glgB (J1C67_06860), glgB (J1C67_06935).

UDP-L-FucNAc biosynthesis, UDP-GlcNAc => UDP-L-FucNAc (module M00923, complete in this genome):
(1) UDP-N-acetyl-alpha-D-glucosamine <=> UDP-2-acetamido-2,6-dideoxy-beta-L-arabino-hexos-4-ulose. UDP-N-acetyl-alpha-D-glucosamine <=> UDP-2-acetamido-2,6-dideoxy-beta-L-arabino-hexos-4-ulose + H2O (R09697, EC 4.2.1.115). Catalysed by UDP-N-acetylglucosamine 4,6-dehydratase: J1C67_09570.
(2) UDP-2-acetamido-2,6-dideoxy-beta-L-arabino-hexos-4-ulose <=> UDP-2-acetamido-2,6-dideoxy-beta-L-lyxo-4-hexulose (R12553, EC 1.1.1.367). Catalysed by UDP-2-acetamido-2,6-beta-L-arabino-hexul-4-ose reductase: J1C67_09575.
(3) UDP-2-acetamido-2,6-dideoxy-beta-L-lyxo-4-hexulose <=> UDP-2-acetamido-2,6-dideoxy-beta-L-talose. UDP-2-acetamido-2,6-dideoxy-beta-L-lyxo-4-hexulose + NADPH + H+ <=> UDP-2-acetamido-2,6-dideoxy-beta-L-talose + NADP+ (R12552, EC 1.1.1.367). Catalysed by UDP-2-acetamido-2,6-beta-L-arabino-hexul-4-ose reductase: J1C67_09575.
(4) UDP-2-acetamido-2,6-dideoxy-beta-L-talose <=> UDP-N-acetyl-beta-L-fucosamine (R10676, EC 5.1.3.28). Catalysed by UDP-N-acetyl-L-fucosamine synthase: wecB (J1C67_09580).

Guanine ribonucleotide degradation, GMP => Urate (module M00959, complete in this genome):
(1) GMP <=> Guanosine. GMP + H2O <=> Guanosine + Orthophosphate (R01227, EC 3.1.3.5). Catalysed by 2',3'-cyclic-nucleotide 2'-phosphodiesterase / 3'-nucleotidase / 5'-nucleotidase: J1C67_01605.
(2) Guanosine <=> Guanine. Guanosine + Orthophosphate <=> Guanine + alpha-D-Ribose 1-phosphate (R02147, EC 2.4.2.1). Catalysed by purine-nucleoside phosphorylase: J1C67_05315, J1C67_11710, J1C67_18660; purine-nucleoside phosphorylase: deoD; purine-nucleoside/S-methyl-5'-thioadenosine phosphorylase / adenosine deaminase: pgeF.
(3) Guanine <=> Xanthine. Guanine + H2O <=> Xanthine + Ammonia (R01676, EC 3.5.4.3). Catalysed by guanine deaminase: guaD (J1C67_16125), J1C67_18655.
(4) Xanthine <=> Urate. Reaction R02103 (xdhA, xdhB, J1C67_15875), as in step 7 of module M00958.

Thiamine salvage pathway, HMP/HET => TMP (module M00899, complete in this genome):
(1) 5-(2-Hydroxyethyl)-4-methylthiazole <=> 4-Methyl-5-(2-phosphooxyethyl)thiazole. ATP + 5-(2-Hydroxyethyl)-4-methylthiazole <=> ADP + 4-Methyl-5-(2-phosphooxyethyl)thiazole (R04448, EC 2.7.1.50). Catalysed by hydroxyethylthiazole kinase: J1C67_10295, thiM (J1C67_15550).
(2) New starting compound: 4-Amino-5-hydroxymethyl-2-methylpyrimidine <=> 4-Amino-2-methyl-5-(phosphooxymethyl)pyrimidine. ATP + 4-Amino-5-hydroxymethyl-2-methylpyrimidine <=> ADP + 4-Amino-2-methyl-5-(phosphooxymethyl)pyrimidine (R03471, EC 2.7.1.49). Catalysed by hydroxymethylpyrimidine/phosphomethylpyrimidine kinase: thiD (J1C67_15555).
(3) 4-Amino-2-methyl-5-(phosphooxymethyl)pyrimidine <=> 4-Amino-5-hydroxymethyl-2-methylpyrimidine diphosphate. ATP + 4-Amino-2-methyl-5-(phosphooxymethyl)pyrimidine <=> ADP + 4-Amino-5-hydroxymethyl-2-methylpyrimidine diphosphate (R04509, EC 2.7.4.7). Catalysed by hydroxymethylpyrimidine/phosphomethylpyrimidine kinase: thiD.
(4) 4-Amino-5-hydroxymethyl-2-methylpyrimidine diphosphate + 4-Methyl-5-(2-phosphooxyethyl)thiazole <=> Thiamin monophosphate. 4-Amino-5-hydroxymethyl-2-methylpyrimidine diphosphate + 4-Methyl-5-(2-phosphooxyethyl)thiazole <=> Diphosphate + Thiamin monophosphate (R03223, EC 2.5.1.3). Catalysed by thiamine-phosphate pyrophosphorylase: thiE (J1C67_15535).

Proline biosynthesis, glutamate => proline (module M00015, complete in this genome):
(1) L-Glutamate <=> L-Glutamyl 5-phosphate. ATP + L-Glutamate <=> ADP + L-Glutamyl 5-phosphate (R00239, EC 2.7.2.11). Catalysed by glutamate 5-kinase: proB (J1C67_05815).
(2) L-Glutamyl 5-phosphate <=> L-Glutamate 5-semialdehyde. L-Glutamate 5-semialdehyde + Orthophosphate + NADP+ <=> L-Glutamyl 5-phosphate + NADPH + H+ (R03313, EC 1.2.1.41). Catalysed by glutamate-5-semialdehyde dehydrogenase: J1C67_05810.
(3) L-Glutamate 5-semialdehyde <=> (S)-1-Pyrroline-5-carboxylate. L-Glutamate 5-semialdehyde <=> (S)-1-Pyrroline-5-carboxylate + H2O (R03314). Non-enzymatic.
(4) (S)-1-Pyrroline-5-carboxylate <=> L-Proline. L-Proline + NADP+ <=> (S)-1-Pyrroline-5-carboxylate + NADPH + H+ (R01251, EC 1.5.1.2). Catalysed by pyrroline-5-carboxylate reductase: proC (J1C67_06240).

Phosphatidylethanolamine (PE) biosynthesis, PA => PS => PE (module M00093, complete in this genome):
(1) Phosphatidate <=> CDP-diacylglycerol. CTP + Phosphatidate <=> Diphosphate + CDP-diacylglycerol (R01799, EC 2.7.7.41). Catalysed by phosphatidate cytidylyltransferase: J1C67_17150.
(2) CDP-diacylglycerol <=> Phosphatidylserine. CDP-diacylglycerol + L-Serine <=> CMP + Phosphatidylserine (R01800, EC 2.7.8.8). Catalysed by CDP-diacylglycerol---serine O-phosphatidyltransferase: pssA (J1C67_08050), pssA (J1C67_10425).
(3) Phosphatidylserine <=> Phosphatidylethanolamine. Phosphatidylserine <=> Phosphatidylethanolamine + CO2 (R02055, EC 4.1.1.65). Catalysed by phosphatidylserine decarboxylase: J1C67_05915.

Arginine biosynthesis, ornithine => arginine (module M00844, complete in this genome):
(1) Carbamoyl phosphate + L-Ornithine <=> L-Citrulline. Carbamoyl phosphate + L-Ornithine <=> Orthophosphate + L-Citrulline (R01398, EC 2.1.3.3). Catalysed by ornithine carbamoyltransferase: argF (J1C67_10230).
(2) L-Citrulline + L-Aspartate <=> N-(L-Arginino)succinate. ATP + L-Citrulline + L-Aspartate <=> AMP + Diphosphate + N-(L-Arginino)succinate (R01954, EC 6.3.4.5). Catalysed by argininosuccinate synthase: J1C67_10260.
(3) N-(L-Arginino)succinate <=> L-Arginine + Fumarate. N-(L-Arginino)succinate <=> Fumarate + L-Arginine (R01086, EC 4.3.2.1). Catalysed by argininosuccinate lyase: argH (J1C67_10255).

Cysteine biosynthesis, serine => cysteine (module M00021, complete in this genome):
(1) L-Serine <=> O-Acetyl-L-serine. L-Serine + Acetyl-CoA <=> O-Acetyl-L-serine + CoA (R00586, EC 2.3.1.30). Catalysed by serine O-acetyltransferase: cysE (J1C67_10450).
(2) O-Acetyl-L-serine + Hydrogen sulfide <=> L-Cysteine. O-Acetyl-L-serine + Hydrogen sulfide <=> L-Cysteine + Acetate (R00897, EC 2.5.1.47). Catalysed by cysteine synthase: cysK (J1C67_10445), cysK (J1C67_11665), J1C67_18515.

Phosphate acetyltransferase-acetate kinase pathway, acetyl-CoA => acetate (module M00579, complete in this genome):
(1) Acetyl-CoA <=> Acetyl phosphate. Acetyl-CoA + Orthophosphate <=> CoA + Acetyl phosphate (R00230, EC 2.3.1.8). Catalysed by phosphate acetyltransferase: pta (J1C67_17295); putative phosphotransacetylase: J1C67_01525.
(2) Acetyl phosphate <=> Acetate. ATP + Acetate <=> ADP + Acetyl phosphate (R00315, EC 2.7.2.1). Catalysed by acetate kinase: J1C67_11670, J1C67_17290.

Glycogen degradation, glycogen => glucose-6P (module M00855, complete in this genome):
(1) Starch <=> D-Glucose 1-phosphate. Starch + Orthophosphate <=> Amylose + D-Glucose 1-phosphate (R02111, EC 2.4.1.1). Catalysed by glycogen phosphorylase: J1C67_06870, J1C67_06945, J1C67_10350; 4-alpha-glucanotransferase: malQ (J1C67_10345), malQ (J1C67_10360); pullulanase: pulA (J1C67_02310).
(2) D-Glucose 1-phosphate <=> D-Glucose 6-phosphate (R08639, EC 5.4.2.2). Catalysed by phosphoglucomutase: J1C67_14290.

UDP-ManNAcA biosynthesis, UDP-GlcNAc => UDP-ManNAcA (module M01014, complete in this genome):
(1) UDP-N-acetyl-alpha-D-glucosamine <=> UDP-N-acetyl-D-mannosamine (R00420, EC 5.1.3.14). Catalysed by UDP-N-acetylglucosamine 2-epimerase (non-hydrolysing): wecB (J1C67_03540), wecB (J1C67_09625).
(2) UDP-N-acetyl-D-mannosamine <=> UDP-N-acetyl-D-mannosaminouronate. UDP-N-acetyl-D-mannosamine + 2 NAD+ + H2O <=> UDP-N-acetyl-D-mannosaminouronate + 2 NADH + 2 H+ (R03317, EC 1.1.1.336). Catalysed by UDP-N-acetyl-D-mannosaminuronic acid dehydrogenase: J1C67_09620.

Tetrahydrofolate biosynthesis, GTP => THF (module M00126, partly present):
(1) GTP <=> Formamidopyrimidine nucleoside triphosphate. GTP + H2O <=> Formamidopyrimidine nucleoside triphosphate (R00428, EC 3.5.4.16). Catalysed by GTP cyclohydrolase IA: folE (J1C67_12685), folE (J1C67_16105).
(2) Formamidopyrimidine nucleoside triphosphate <=> 2,5-Diaminopyrimidine nucleoside triphosphate. Formamidopyrimidine nucleoside triphosphate + H2O <=> 2,5-Diaminopyrimidine nucleoside triphosphate + Formate (R05046, EC 3.5.4.16). Catalysed by GTP cyclohydrolase IA: folE.
(3) 2,5-Diaminopyrimidine nucleoside triphosphate <=> 2,5-Diamino-6-(5'-triphosphoryl-3',4'-trihydroxy-2'-oxopentyl)-amino-4-oxopyrimidine (R05048, EC 3.5.4.16). Catalysed by GTP cyclohydrolase IA: folE.
(4) 2,5-Diamino-6-(5'-triphosphoryl-3',4'-trihydroxy-2'-oxopentyl)-amino-4-oxopyrimidine <=> 7,8-Dihydroneopterin 3'-triphosphate. 7,8-Dihydroneopterin 3'-triphosphate + H2O <=> 2,5-Diamino-6-(5'-triphosphoryl-3',4'-trihydroxy-2'-oxopentyl)-amino-4-oxopyrimidine (R04639, EC 3.5.4.16). Catalysed by GTP cyclohydrolase IA: folE.
(5) 7,8-Dihydroneopterin 3'-triphosphate <=> Dihydroneopterin phosphate. Reaction R04638. No gene is listed for this step.
(6) Dihydroneopterin phosphate <=> 7,8-Dihydroneopterin. Reaction R04621. No gene is listed for this step.
(7) 7,8-Dihydroneopterin <=> 6-(Hydroxymethyl)-7,8-dihydropterin. 7,8-Dihydroneopterin <=> Glycolaldehyde + 6-(Hydroxymethyl)-7,8-dihydropterin (R03504, EC 4.1.2.25). Catalysed by dihydroneopterin aldolase / 2-amino-4-hydroxy-6-hydroxymethyldihydropteridine diphosphokinase: folK (J1C67_12700).
(8) 6-(Hydroxymethyl)-7,8-dihydropterin <=> 6-Hydroxymethyl-7,8-dihydropterin diphosphate. ATP + 6-(Hydroxymethyl)-7,8-dihydropterin <=> AMP + 6-Hydroxymethyl-7,8-dihydropterin diphosphate (R03503, EC 2.7.6.3). Catalysed by dihydroneopterin aldolase / 2-amino-4-hydroxy-6-hydroxymethyldihydropteridine diphosphokinase: folK.
(9) From the product of step 7: 6-(Hydroxymethyl)-7,8-dihydropterin <=> Dihydropteroate. 6-(Hydroxymethyl)-7,8-dihydropterin + 4-Aminobenzoate <=> Dihydropteroate + H2O (R03066, EC 2.5.1.15). Catalysed by dihydropteroate synthase: folP (J1C67_12695).
(10) From the product of step 8: 6-Hydroxymethyl-7,8-dihydropterin diphosphate <=> Dihydropteroate. 6-Hydroxymethyl-7,8-dihydropterin diphosphate + 4-Aminobenzoate <=> Diphosphate + Dihydropteroate (R03067, EC 2.5.1.15). Catalysed by dihydropteroate synthase: folP.
(11) Dihydropteroate <=> Dihydrofolate. ATP + Dihydropteroate + L-Glutamate <=> ADP + Orthophosphate + Dihydrofolate (R02237, EC 6.3.2.12, 6.3.2.17). Catalysed by dihydrofolate synthase / folylpolyglutamate synthase: J1C67_14110.
(12) Dihydrofolate <=> Tetrahydrofolate. Tetrahydrofolate + NAD+ <=> Dihydrofolate + NADH + H+ (R00936, EC 1.5.1.3). Catalysed by dihydrofolate reductase: J1C67_06595. Alternatively: Tetrahydrofolate + NADP+ <=> Dihydrofolate + NADPH + H+ (R00939, EC 1.5.1.3). Catalysed by dihydrofolate reductase: J1C67_06595.

Reductive pentose phosphate cycle (Calvin cycle) (module M00165, partly present):
(1) CO2 + D-Ribulose 1,5-bisphosphate <=> 3-Phospho-D-glycerate. Reaction R00024. No gene is listed for this step.
(2) 3-Phospho-D-glycerate <=> 3-Phospho-D-glyceroyl phosphate. Reaction R01512 (J1C67_10530), as in step 7 of module M00001.
(3) 3-Phospho-D-glyceroyl phosphate <=> D-Glyceraldehyde 3-phosphate. Reaction R01061 (gap), as in step 6 of module M00001.
(4) D-Glyceraldehyde 3-phosphate <=> Glycerone phosphate. Reaction R01015 (J1C67_10535), as in step 5 of module M00001.
(5) D-Glyceraldehyde 3-phosphate + Glycerone phosphate <=> D-Fructose 1,6-bisphosphate. Reaction R01068 (fba), as in step 4 of module M00001.
(6) D-Fructose 1,6-bisphosphate <=> D-Fructose 6-phosphate. D-Fructose 1,6-bisphosphate + H2O <=> D-Fructose 6-phosphate + Orthophosphate (R00762, EC 3.1.3.11). Catalysed by fructose-1,6-bisphosphatase III: J1C67_07715.
(7) D-Fructose 6-phosphate + D-Glyceraldehyde 3-phosphate <=> D-Erythrose 4-phosphate + D-Xylulose 5-phosphate. Reaction R01067 (J1C67_07290, J1C67_07295, J1C67_07810, J1C67_07815, J1C67_07890, J1C67_07895, J1C67_10780, J1C67_10785), as in step 1 of module M00007.
(8) D-Erythrose 4-phosphate + Glycerone phosphate <=> Sedoheptulose 1,7-bisphosphate. Sedoheptulose 1,7-bisphosphate <=> Glycerone phosphate + D-Erythrose 4-phosphate (R01829, EC 4.1.2.13). Catalysed by fructose-bisphosphate aldolase, class II: fba.
(9) From the product of step 7: D-Erythrose 4-phosphate + D-Fructose 6-phosphate <=> Sedoheptulose 7-phosphate + D-Glyceraldehyde 3-phosphate. Reaction R08575 (fsa), as in step 2 of module M00007.
